# Cardiolipin Biosynthesis CL(10:0/16:1(9Z)/18:0/28:1(11Z)) (PW005525)

Organism: Saccharomyces cerevisiae S288C
Source: YMDB

## Proteins
Probable 1-acyl-sn-glycerol-3-phosphate acyltransferase (SLC1, YDL052C, P33333); Glycerol-3-phosphate O-acyltransferase 1 (GPT1, YBL011W, P32784); Glycerol-3-phosphate O-acyltransferase 2 (GPT2, YKR067W, P36148); Lysophospholipid acyltransferase (ALE1, YOR175C, Q08548); CDP-diacylglycerol--glycerol-3-phosphate 3-phosphatidyltransferase (PGS1, YCL004W, P25578); Phosphatidate cytidylyltransferase (CDS1, YBR029C, P38221); Cardiolipin synthase (CRD1, YDL142C, Q07560); Lipase 5 (TGL5, YOR081C, Q12043); Lipase 4 (TGL4, YKR089C, P36165); Phosphatidylglycerophosphatase GEP4, mitochondrial (GEP4, YHR100C, P38812); Taz1p (N1NWI7); Cld1p (N1P9W4); Mitochondrial distribution and morphology protein 35 (MDM35, YKL053C-A, O60200); Mitochondrial distribution and morphology protein 10 (MDM10, YAL010C, P18409); Maintenance of mitochondrial morphology protein 1 (MMM1, YLL006W, P41800); Mitochondrial distribution and morphology protein 34 (MDM34, YGL219C, P53083); Phosphatidate cytidylyltransferase, mitochondrial (TAM41, YGR046W, P53230); Protein UPS1, mitochondrial (UPS1, YLR193C, Q05776); Lysophosphatidic acid:oleoyl-CoA acyltransferase 1 (LOA1, YPR139C, Q06508); Mitochondrial distribution and morphology protein 12 (MDM12, YOL009C, Q92328)

## Metabolites
Coenzyme A; Glycerol 3-phosphate; Pyrophosphate; LPA(16:0/0:0); Cytidine triphosphate; Palmityl-CoA; Dihydroxyacetone phosphate; Cytidine monophosphate; NADPH; NADP; hexadec-2-enoyl-CoA; palmitoyl-CoA; hydron; water; phosphate; PA(16:0/16:1(9Z)); CL(10:0/16:1(9Z)/18:0/28:1(11Z)); 1-MLCL(0:0/10:0/16:1(9Z)/18:0); 2-MLCL(10:0/16:1(9Z)/18:0/0:0); CDP-DG(10:0/16:1(9Z)); CDP-DG(18:0/28:1(11Z)); PA(10:0/16:1(9Z)); PGP(16:0/16:0); PG(16:0/16:0); Glycerone phosphate

## Reactions of these enzymes among the pathway's metabolites
1. PA(10:0/16:1(9Z)) + Hydrogen Ion + Cytidine triphosphate => Pyrophosphate + CDP-DG(10:0/16:1(9Z)); enzyme: Phosphatidate cytidylyltransferase (CDS1), Phosphatidate cytidylyltransferase, mitochondrial (TAM41)
2. CDP-DG(10:0/16:1(9Z)) + Glycerol 3-phosphate => PGP(16:0/16:0) + Hydrogen Ion + Cytidine monophosphate; enzyme: CDP-diacylglycerol--glycerol-3-phosphate 3-phosphatidyltransferase (PGS1)
3. PGP(16:0/16:0) + water => phosphate + PG(16:0/16:0); enzyme: Phosphatidylglycerophosphatase GEP4, mitochondrial (GEP4)
4. PG(16:0/16:0) + CDP-DG(18:0/28:1(11Z)) => Cytidine monophosphate + Hydrogen Ion + CL(10:0/16:1(9Z)/18:0/28:1(11Z)); enzyme: Cardiolipin synthase (CRD1)
5. CL(10:0/16:1(9Z)/18:0/28:1(11Z)) => 1-MLCL(0:0/10:0/16:1(9Z)/18:0); enzyme: Cld1p (N1P9W4)
6. 2-MLCL(10:0/16:1(9Z)/18:0/0:0) => CL(10:0/16:1(9Z)/18:0/28:1(11Z)); enzyme: Taz1p (N1NWI7)